Lactobacillus sp. UMNPBX4 (Tjmoutinho/Lactobacillus): Pyrimidine metabolism
Organism: Lactobacillus sp. UMNPBX4
36 reactions and 33 genes.
The model file names no subsystems; reactions are grouped by the subsystem or pathway that their identifiers have in BiGG, VMH, KEGG or MetaCyc, so a group may be only a fragment of its pathway.

- ATP + CMP + H+ <=> ADP + CDP in the cytosol. ATP:CMP phosphotransferase (EC 2.7.4.14, 2.7.4.25), encoded by 2042043_._3_._peg_._972.
- CDP + trdrd => H2O + dCDP + trdox in the cytosol. 2'-Deoxycytidine diphosphate:oxidized-thioredoxin 2'-oxidoreductase (EC 1.17.4.1), encoded by 2042043_._3_._peg_._1812 and 2042043_._3_._peg_._1813.
- ATP + H+ + dCMP <=> ADP + dCDP in the cytosol. ATP:dCMP phosphotransferase (EC 2.7.4.14, 2.7.4.25), encoded by 2042043_._3_._peg_._972.
- NADPH + H+ + trdox <=> NADP + trdrd in the cytosol. NADPH:oxidized-thioredoxin oxidoreductase (EC 1.6.4.5, 1.8.1.9), encoded by 2042043_._3_._peg_._1547 or 2042043_._3_._peg_._699.
- CTP + trdrd => H2O + dCTP + trdox in the cytosol. 2'-Deoxyuridine 5'-triphosphate:oxydized-thioredoxin 2'-oxidoreductase (EC 1.17.4.2), encoded by 2042043_._3_._peg_._431.
- UTP + trdrd => H2O + dUTP + trdox in the cytosol. 2'-Deoxyuridine 5'-triphosphate:oxydized-thioredoxin 2'-oxidoreductase (EC 1.17.4.2), encoded by 2042043_._3_._peg_._431.
- H2O + dUTP => PPi + 2 H+ + dUMP in the cytosol. dUTP nucleotidohydrolase (EC 3.6.1.19, 3.6.1.23), encoded by 2042043_._3_._peg_._566.
- ATP + Deoxyuridine <=> ADP + H+ + dUMP in the cytosol. ATP:deoxyuridine 5'-phosphotransferase (EC 2.7.1.21), encoded by 2042043_._3_._peg_._701.
- ATP + H+ + dUMP <=> ADP + dUDP in the cytosol. ATP:dUMP phosphotransferase (EC 2.7.4.4, 2.7.4.9), encoded by 2042043_._3_._peg_._182.
- 5-10-Methylenetetrahydrofolate + dUMP => dTMP + Dihydrofolate in the cytosol. 5,10-Methylenetetrahydrofolate:dUMP C-methyltransferase (EC 2.1.1.45), encoded by 2042043_._3_._peg_._2039.
- ATP + Thymidine <=> ADP + H+ + dTMP in the cytosol. ATP:thymidine 5'-phosphotransferase (EC 2.7.1.21), encoded by 2042043_._3_._peg_._701.
- ATP + H+ + dTMP <=> ADP + dTDP in the cytosol. ATP:dTMP phosphotransferase (EC 2.7.4.12, 2.7.4.13, 2.7.4.9), encoded by 2042043_._3_._peg_._599.
- UDP + trdrd => H2O + dUDP + trdox in the cytosol. 2'-Deoxyuridine 5'-diphosphate:oxidized-thioredoxin 2'-oxidoreductase (EC 1.17.4.1), encoded by 2042043_._3_._peg_._1812 and 2042043_._3_._peg_._1813.
- H2O + H+ + dCMP => NH3 + dUMP in the cytosol. dCMP aminohydrolase (EC 3.5.4.12), encoded by 2042043_._3_._peg_._833.
- PRPP + Orotate => PPi + H+ + Orotidylic acid in the cytosol. Orotidine-5'-phosphate:diphosphate phospho-alpha-D-ribosyl-transferase (EC 2.4.2.10), encoded by 2042043_._3_._peg_._814.
- H+ + Orotidylic acid => CO2 + UMP in the cytosol. orotidine-5'-phosphate carboxy-lyase (UMP-forming) (EC 4.1.1.23), encoded by 2042043_._3_._peg_._813.
- GTP + Uridine <=> GDP + H+ + UMP in the cytosol. GTP:uridine 5'-phosphotransferase (EC 2.7.1.48), encoded by 2042043_._3_._peg_._1114.
- ATP + H+ + UMP <=> ADP + UDP in the cytosol. ATP:UMP phosphotransferase (EC 2.7.4.14, 2.7.4.22, 2.7.4.4), encoded by 2042043_._3_._peg_._540 or 2042043_._3_._peg_._182.
- ATP + Uridine <=> ADP + H+ + UMP in the cytosol. ATP:uridine 5'-phosphotransferase (EC 2.7.1.48), encoded by 2042043_._3_._peg_._1114.
- ITP + Uridine <=> H+ + IDP + UMP in the cytosol. ITP:uridine 5'-phosphotransferase (EC 2.7.1.48), encoded by 2042043_._3_._peg_._1114.
- ITP + Cytidine <=> CMP + H+ + IDP in the cytosol. ITP:cytidine 5'-phosphotransferase (EC 2.7.1.48), encoded by 2042043_._3_._peg_._972.
- H2O + S-Dihydroorotate <=> H+ + N-Carbamoyl-L-aspartate in the cytosol. (S)-Dihydroorotate amidohydrolase (EC 3.5.2.3), encoded by 2042043_._3_._peg_._809.
- GTP + Cytidine <=> GDP + CMP + H+ in the cytosol. GTP:cytidine 5'-phosphotransferase (EC 2.7.1.-, 2.7.1.48), encoded by 2042043_._3_._peg_._1114.
- H2O + 2',3'-Cyclic CMP => H+ + 3'-CMP in the cytosol. 2',3'-Cyclic CMP 3'-nucleotidohydrolase (EC 3.1.4.16), encoded by 2042043_._3_._peg_._959.
- H2O + 2',3'-Cyclic UMP => H+ + 3'-UMP in the cytosol. 2',3'-Cyclic UMP 3'-nucleotidohydrolase (EC 3.1.4.16), encoded by 2042043_._3_._peg_._959.
- H2O + ATP + L-Glutamine + UTP => ADP + Phosphate + L-Glutamate + CTP + 2 H+ in the cytosol. UTP:L-glutamine amido-ligase (ADP-forming) (EC 6.3.4.2), encoded by 2042043_._3_._peg_._851.
- ATP + NH3 + UTP <=> ADP + Phosphate + CTP + 2 H+ in the cytosol. UTP:ammonia ligase(ADP-forming) (EC 6.3.4.2), encoded by 2042043_._3_._peg_._851.
- H2O + 2 ATP + L-Glutamine + H2CO3 => 2 ADP + Phosphate + L-Glutamate + 2 H+ + Carbamoylphosphate in the cytosol. hydrogen-carbonate:L-glutamine amido-ligase (ADP-forming, carbamate-phosphorylating) (EC 6.3.5.5), encoded by (2042043_._3_._peg_._346 or 2042043_._3_._peg_._808) and (2042043_._3_._peg_._347 or 2042043_._3_._peg_._807).
- L-Aspartate + Carbamoylphosphate => Phosphate + H+ + N-Carbamoyl-L-aspartate in the cytosol. Carbamoyl-phosphate:L-aspartate carbamoyltransferase (EC 2.1.3.2), encoded by 2042043_._3_._peg_._810.
- ATP + Cytidine <=> ADP + CMP + H+ in the cytosol. ATP:cytidine 5'-phosphotransferase (EC 2.7.1.-, 2.7.1.213, 2.7.1.48), encoded by 2042043_._3_._peg_._1114.
- UTP + Cytidine <=> UDP + CMP + H+ in the cytosol. UTP:cytidine 5'-phosphotransferase (EC 2.7.1.48), encoded by 2042043_._3_._peg_._1114.
- H2O + H+ + Deoxycytidine => NH3 + Deoxyuridine in the cytosol. Deoxycytidine aminohydrolase (EC 3.5.4.14, 3.5.4.5), encoded by 2042043_._3_._peg_._189.
- H2O + H+ + Cytidine => NH3 + Uridine in the cytosol. Cytidine aminohydrolase (EC 3.5.4.5), encoded by 2042043_._3_._peg_._189.
- Phosphate + Uridine <=> Uracil + Ribose 1-phosphate in the cytosol. Uridine:phosphate alpha-D-ribosyltransferase (EC 2.4.2.2, 2.4.2.3), encoded by 2042043_._3_._peg_._1304 or 2042043_._3_._peg_._1306.
- Uracil + ribose-5-phosphate => H2O + Pseudouridine 5'-phosphate in the cytosol. uracil hydro-lyase (adding D-ribose 5-phosphate;pseudouridine-5'-phosphate-forming) (EC 3.2.-.-, 4.2.1.70), encoded by 2042043_._3_._peg_._345 and 2042043_._3_._peg_._728 and 2042043_._3_._peg_._969.
- Uracil + PRPP => PPi + H+ + UMP in the cytosol. UMP:diphosphate phospho-alpha-D-ribosyltransferase (EC 2.4.2.9), encoded by (2042043_._3_._peg_._1513 or 2042043_._3_._peg_._811) and 2042043_._3_._peg_._705.

Genes: 2042043_._3_._peg_._972, 2042043_._3_._peg_._431, 2042043_._3_._peg_._813, 2042043_._3_._peg_._833, 2042043_._3_._peg_._814, 2042043_._3_._peg_._809, 2042043_._3_._peg_._1114, 2042043_._3_._peg_._959, 2042043_._3_._peg_._701, 2042043_._3_._peg_._345, 2042043_._3_._peg_._728, 2042043_._3_._peg_._969, 2042043_._3_._peg_._1513, 2042043_._3_._peg_._811, 2042043_._3_._peg_._705, 2042043_._3_._peg_._851, 2042043_._3_._peg_._810, 2042043_._3_._peg_._346, 2042043_._3_._peg_._808, 2042043_._3_._peg_._347, 2042043_._3_._peg_._807, 2042043_._3_._peg_._1304, 2042043_._3_._peg_._1306, 2042043_._3_._peg_._182, 2042043_._3_._peg_._189, 2042043_._3_._peg_._1812, 2042043_._3_._peg_._1813, 2042043_._3_._peg_._540, 2042043_._3_._peg_._566, 2042043_._3_._peg_._599, 2042043_._3_._peg_._1547, 2042043_._3_._peg_._699, 2042043_._3_._peg_._2039